One subsystem of GCA_900200035.1 (dienerlab/2026_strain_course), a genome-scale metabolic model of an organism or community that the file does not name: 22 reactions and 2 genes.

1. ATP:cytidine 5'-phosphotransferase, EC 2.7.1.48, 2.7.1.213
   ATP + Cytidine => H+ + ADP + CMP  (cytosol)
   Genes: FZTC01000021_1_89
   KEGG R00513; MetaNetX MNXR97041

2. UTP:cytidine 5'-phosphotransferase, EC 2.7.1.48, 2.7.1.213
   UTP + Cytidine => H+ + UDP + CMP  (cytosol)
   Genes: FZTC01000021_1_89
   KEGG R00516; MetaNetX MNXR105173

3. GTP:cytidine 5'-phosphotransferase, EC 2.7.1.48, 2.7.1.213
   GTP + Cytidine => H+ + GDP + CMP  (cytosol)
   Genes: FZTC01000021_1_89
   KEGG R00517; MetaNetX MNXR97042

4. ITP:cytidine 5'-phosphotransferase, EC 2.7.1.48, 2.7.1.213
   Cytidine + ITP => H+ + CMP + IDP  (cytosol)
   Genes: FZTC01000021_1_89
   KEGG R00962; MetaNetX MNXR100885

5. dATP:cytidine 5'-phosphotransferase, EC 2.7.1.48, 2.7.1.213
   Cytidine + dATP => H+ + CMP + dADP  (cytosol)
   Genes: FZTC01000021_1_89
   KEGG R01548; MetaNetX MNXR97172

6. Cytidine aminohydrolase, EC 3.5.4.5
   H2O + H+ + Cytidine => NH3 + Uridine  (cytosol)
   Genes: FZTC01000022_1_93
   KEGG R01878; MetaNetX MNXR97039

7. ATP:uridine 5'-phosphotransferase, EC 2.7.1.48, 2.7.1.213
   ATP + Uridine => H+ + ADP + UMP  (cytosol)
   Genes: FZTC01000021_1_89
   KEGG R00964; MetaNetX MNXR105162

8. UTP:uridine 5'-phosphotransferase, EC 2.7.1.48, 2.7.1.213
   UTP + Uridine => H+ + UDP + UMP  (cytosol)
   Genes: FZTC01000021_1_89
   KEGG R00967; MetaNetX MNXR105177

9. GTP:uridine 5'-phosphotransferase, EC 2.7.1.48, 2.7.1.213
   GTP + Uridine => H+ + UMP + GDP  (cytosol)
   Genes: FZTC01000021_1_89
   KEGG R00968; MetaNetX MNXR105163

10. ITP:uridine 5'-phosphotransferase, EC 2.7.1.48, 2.7.1.213
   ITP + Uridine => H+ + UMP + IDP  (cytosol)
   Genes: FZTC01000021_1_89
   KEGG R00970; MetaNetX MNXR105164

11. dATP:uridine 5'-phosphotransferase, EC 2.7.1.48, 2.7.1.213
   Uridine + dATP => H+ + UMP + dADP  (cytosol)
   Genes: FZTC01000021_1_89
   KEGG R01549; MetaNetX MNXR97177

12. dGTP:uridine 5'-phosphotransferase, EC 2.7.1.48, 2.7.1.213
   Uridine + dGTP => H+ + UMP + dGDP  (cytosol)
   Genes: FZTC01000021_1_89
   KEGG R01880; MetaNetX MNXR97351

13. dTTP:uridine 5'-phosphotransferase, EC 2.7.1.48, 2.7.1.213
   Uridine + TTP => H+ + UMP + dTDP  (cytosol)
   Genes: FZTC01000021_1_89
   KEGG R02097; MetaNetX MNXR97811

14. dCTP:uridine 5'-phosphotransferase, EC 2.7.1.48, 2.7.1.213
   Uridine + dCTP => H+ + UMP + dCDP  (cytosol)
   Genes: FZTC01000021_1_89
   KEGG R02327; MetaNetX MNXR97206

15. dUTP:uridine 5'-phosphotransferase, EC 2.7.1.48, 2.7.1.213
   Uridine + dUTP => H+ + UMP + dUDP  (cytosol)
   Genes: FZTC01000021_1_89
   KEGG R02332; MetaNetX MNXR97823

16. dGTP:cytidine 5'-phosphotransferase, EC 2.7.1.48, 2.7.1.213
   Cytidine + dGTP => H+ + CMP + dGDP  (cytosol)
   Genes: FZTC01000021_1_89
   KEGG R02091; MetaNetX MNXR97326

17. dTTP:cytidine 5'-phosphotransferase, EC 2.7.1.48, 2.7.1.213
   Cytidine + TTP => H+ + CMP + dTDP  (cytosol)
   Genes: FZTC01000021_1_89
   KEGG R02096; MetaNetX MNXR97808

18. dCTP:cytidine 5'-phosphotransferase, EC 2.7.1.48, 2.7.1.213
   Cytidine + dCTP => H+ + CMP + dCDP  (cytosol)
   Genes: FZTC01000021_1_89
   KEGG R02371; MetaNetX MNXR97200

19. dUTP:cytidine 5'-phosphotransferase, EC 2.7.1.48, 2.7.1.213
   Cytidine + dUTP => H+ + CMP + dUDP  (cytosol)
   Genes: FZTC01000021_1_89
   KEGG R02372; MetaNetX MNXR97821

20. Deoxycytidine aminohydrolase, EC 3.5.4.5
   H2O + H+ + Deoxycytidine => NH3 + Deoxyuridine  (cytosol)
   Genes: FZTC01000022_1_93
   KEGG R02485; MetaNetX MNXR97207

21. 5'-deoxy-5-fluorocytidine aminohydrolase, EC 3.5.4.5
   H2O + H+ + 5'-Deoxy-5-fluorocytidine => NH3 + Doxifluridine  (cytosol)
   Genes: FZTC01000022_1_93
   KEGG R08221; MetaNetX MNXR111785

22. ATP:5-fluorouridine 5'-phosphotransferase, EC 2.7.1.48, 2.7.1.213
   ATP + 5-Fluorouridine => ADP + 5-Fluorouridine monophosphate  (cytosol)
   Genes: FZTC01000021_1_89
   KEGG R08232; MetaNetX MNXR111792

Genes: FZTC01000021_1_89, FZTC01000022_1_93

Subsystem: pyrimidine ribonucleosides salvage I